Metabolic pathways - Pandoraea pnomenusa DSM 16536 (part 1 of 9)
KEGG pathway ppnm01100
Organism: Pandoraea pnomenusa DSM 16536 (Prokaryotes > Bacteria > Betaproteobacteria > Pandoraea)
Projected from a reference pathway through KEGG orthologs, so not all of it need apply to this organism.
Class: Pathway map

Fatty acid biosynthesis, elongation (module M00083, complete in this genome):
1. Acetyl-[acyl-carrier protein] + Malonyl-[acyl-carrier protein] <=> Acetoacetyl-[acp]. Acetyl-[acyl-carrier protein] + Malonyl-[acyl-carrier protein] <=> Acetoacetyl-[acp] + CO2 + Acyl-carrier protein (R04355, EC 2.3.1.179). Catalysed by 3-oxoacyl-[acyl-carrier-protein] synthase II: LV28_09855.
2. Acetoacetyl-[acp] <=> (3R)-3-Hydroxybutanoyl-[acyl-carrier protein]. (3R)-3-Hydroxybutanoyl-[acyl-carrier protein] + NADP+ <=> Acetoacetyl-[acp] + NADPH + H+ (R04533, EC 1.1.1.100). Catalysed by 3-oxoacyl-[acyl-carrier protein] reductase: LV28_00355, fabG (LV28_03530), LV28_05315, LV28_08390, LV28_08965, LV28_09480, fabG (LV28_09865), LV28_12065, fabG (LV28_21185).
3. (3R)-3-Hydroxybutanoyl-[acyl-carrier protein] <=> But-2-enoyl-[acyl-carrier protein]. (3R)-3-Hydroxybutanoyl-[acyl-carrier protein] <=> But-2-enoyl-[acyl-carrier protein] + H2O (R04428, EC 4.2.1.59). Catalysed by 3-hydroxyacyl-[acyl-carrier-protein] dehydratase: fabZ (LV28_01030).
4. But-2-enoyl-[acyl-carrier protein] <=> Butyryl-[acp]. Butyryl-[acp] + NAD+ <=> But-2-enoyl-[acyl-carrier protein] + NADH + H+ (R04429, EC 1.3.1.9). Catalysed by enoyl-[acyl-carrier protein] reductase / trans-2-enoyl-CoA reductase (NAD+): LV28_07365.
5. Butyryl-[acp] + Malonyl-[acyl-carrier protein] <=> 3-Oxohexanoyl-[acp]. Butyryl-[acp] + Malonyl-[acyl-carrier protein] <=> 3-Oxohexanoyl-[acp] + CO2 + Acyl-carrier protein (R04952, EC 2.3.1.179). Catalysed by 3-oxoacyl-[acyl-carrier-protein] synthase II: LV28_09855.
6. 3-Oxohexanoyl-[acp] <=> (3R)-3-Hydroxyhexanoyl-[acyl-carrier protein]. (3R)-3-Hydroxyhexanoyl-[acyl-carrier protein] + NADP+ <=> 3-Oxohexanoyl-[acp] + NADPH + H+ (R04953, EC 1.1.1.100). Catalysed by 3-oxoacyl-[acyl-carrier protein] reductase: LV28_00355, fabG, LV28_05315, LV28_08390, LV28_08965, LV28_09480, LV28_12065.
7. (3R)-3-Hydroxyhexanoyl-[acyl-carrier protein] <=> trans-Hex-2-enoyl-[acp]. (3R)-3-Hydroxyhexanoyl-[acyl-carrier protein] <=> trans-Hex-2-enoyl-[acp] + H2O (R04954, EC 4.2.1.59). Catalysed by 3-hydroxyacyl-[acyl-carrier-protein] dehydratase: fabZ.
8. trans-Hex-2-enoyl-[acp] <=> Hexanoyl-[acp]. Hexanoyl-[acp] + NAD+ <=> trans-Hex-2-enoyl-[acp] + NADH + H+ (R04955, EC 1.3.1.9). Catalysed by enoyl-[acyl-carrier protein] reductase / trans-2-enoyl-CoA reductase (NAD+): LV28_07365.
9. Hexanoyl-[acp] + Malonyl-[acyl-carrier protein] <=> 3-Oxooctanoyl-[acp]. Hexanoyl-[acp] + Malonyl-[acyl-carrier protein] <=> 3-Oxooctanoyl-[acp] + CO2 + Acyl-carrier protein (R04957, EC 2.3.1.179). Catalysed by 3-oxoacyl-[acyl-carrier-protein] synthase II: LV28_09855.
10. 3-Oxooctanoyl-[acp] <=> (3R)-3-Hydroxyoctanoyl-[acyl-carrier protein]. (3R)-3-Hydroxyoctanoyl-[acyl-carrier protein] + NADP+ <=> 3-Oxooctanoyl-[acp] + NADPH + H+ (R04536, EC 1.1.1.100). Catalysed by 3-oxoacyl-[acyl-carrier protein] reductase: LV28_00355, fabG, LV28_05315, LV28_08390, LV28_08965, LV28_09480, LV28_12065.
11. (3R)-3-Hydroxyoctanoyl-[acyl-carrier protein] <=> trans-Oct-2-enoyl-[acp]. (3R)-3-Hydroxyoctanoyl-[acyl-carrier protein] <=> trans-Oct-2-enoyl-[acp] + H2O (R04537, EC 4.2.1.59). Catalysed by 3-hydroxyacyl-[acyl-carrier-protein] dehydratase: fabZ.
12. trans-Oct-2-enoyl-[acp] <=> Octanoyl-[acp]. Octanoyl-[acp] + NAD+ <=> trans-Oct-2-enoyl-[acp] + NADH + H+ (R04958, EC 1.3.1.9). Catalysed by enoyl-[acyl-carrier protein] reductase / trans-2-enoyl-CoA reductase (NAD+): LV28_07365.
13. Octanoyl-[acp] + Malonyl-[acyl-carrier protein] <=> 3-Oxodecanoyl-[acp]. Octanoyl-[acp] + Malonyl-[acyl-carrier protein] <=> 3-Oxodecanoyl-[acp] + CO2 + Acyl-carrier protein (R04960, EC 2.3.1.179). Catalysed by 3-oxoacyl-[acyl-carrier-protein] synthase II: LV28_09855.
14. 3-Oxodecanoyl-[acp] <=> (3R)-3-Hydroxydecanoyl-[acyl-carrier protein]. (3R)-3-Hydroxydecanoyl-[acyl-carrier protein] + NADP+ <=> 3-Oxodecanoyl-[acp] + NADPH (R04534, EC 1.1.1.100). Catalysed by 3-oxoacyl-[acyl-carrier protein] reductase: LV28_00355, fabG, LV28_05315, LV28_08390, LV28_08965, LV28_09480, LV28_12065.
15. (3R)-3-Hydroxydecanoyl-[acyl-carrier protein] <=> trans-Dec-2-enoyl-[acp]. (3R)-3-Hydroxydecanoyl-[acyl-carrier protein] <=> trans-Dec-2-enoyl-[acp] + H2O (R04535, EC 4.2.1.59). Catalysed by 3-hydroxyacyl-[acyl-carrier-protein] dehydratase: fabZ.
16. trans-Dec-2-enoyl-[acp] <=> Decanoyl-[acp]. Decanoyl-[acp] + NAD+ <=> trans-Dec-2-enoyl-[acp] + NADH + H+ (R04961, EC 1.3.1.9). Catalysed by enoyl-[acyl-carrier protein] reductase / trans-2-enoyl-CoA reductase (NAD+): LV28_07365.
17. Decanoyl-[acp] + Malonyl-[acyl-carrier protein] <=> 3-Oxododecanoyl-[acp]. Decanoyl-[acp] + Malonyl-[acyl-carrier protein] <=> 3-Oxododecanoyl-[acp] + CO2 + Acyl-carrier protein (R04963, EC 2.3.1.179). Catalysed by 3-oxoacyl-[acyl-carrier-protein] synthase II: LV28_09855.
18. 3-Oxododecanoyl-[acp] <=> (3R)-3-Hydroxydodecanoyl-[acyl-carrier protein]. (3R)-3-Hydroxydodecanoyl-[acyl-carrier protein] + NADP+ <=> 3-Oxododecanoyl-[acp] + NADPH + H+ (R04964, EC 1.1.1.100). Catalysed by 3-oxoacyl-[acyl-carrier protein] reductase: LV28_00355, fabG, LV28_05315, LV28_08390, LV28_08965, LV28_09480, LV28_12065.
19. (3R)-3-Hydroxydodecanoyl-[acyl-carrier protein] <=> trans-Dodec-2-enoyl-[acp]. (3R)-3-Hydroxydodecanoyl-[acyl-carrier protein] <=> trans-Dodec-2-enoyl-[acp] + H2O (R04965, EC 4.2.1.59). Catalysed by 3-hydroxyacyl-[acyl-carrier-protein] dehydratase: fabZ.
20. trans-Dodec-2-enoyl-[acp] <=> Dodecanoyl-[acyl-carrier protein]. Dodecanoyl-[acyl-carrier protein] + NAD+ <=> trans-Dodec-2-enoyl-[acp] + NADH + H+ (R04724, EC 1.3.1.9). Catalysed by enoyl-[acyl-carrier protein] reductase / trans-2-enoyl-CoA reductase (NAD+): LV28_07365.
21. Dodecanoyl-[acyl-carrier protein] + Malonyl-[acyl-carrier protein] <=> 3-Oxotetradecanoyl-[acp]. Dodecanoyl-[acyl-carrier protein] + Malonyl-[acyl-carrier protein] <=> 3-Oxotetradecanoyl-[acp] + CO2 + Acyl-carrier protein (R04726, EC 2.3.1.179). Catalysed by 3-oxoacyl-[acyl-carrier-protein] synthase II: LV28_09855.
22. 3-Oxotetradecanoyl-[acp] <=> (3R)-3-Hydroxytetradecanoyl-[acyl-carrier protein]. (3R)-3-Hydroxytetradecanoyl-[acyl-carrier protein] + NADP+ <=> 3-Oxotetradecanoyl-[acp] + NADPH + H+ (R04566, EC 1.1.1.100). Catalysed by 3-oxoacyl-[acyl-carrier protein] reductase: LV28_00355, fabG, LV28_05315, LV28_08390, LV28_08965, LV28_09480, LV28_12065.
23. (3R)-3-Hydroxytetradecanoyl-[acyl-carrier protein] <=> trans-Tetradec-2-enoyl-[acp]. (3R)-3-Hydroxytetradecanoyl-[acyl-carrier protein] <=> trans-Tetradec-2-enoyl-[acp] + H2O (R04568, EC 4.2.1.59). Catalysed by 3-hydroxyacyl-[acyl-carrier-protein] dehydratase: fabZ.
24. trans-Tetradec-2-enoyl-[acp] <=> Tetradecanoyl-[acp]. Tetradecanoyl-[acp] + NAD+ <=> trans-Tetradec-2-enoyl-[acp] + NADH + H+ (R04966, EC 1.3.1.9). Catalysed by enoyl-[acyl-carrier protein] reductase / trans-2-enoyl-CoA reductase (NAD+): LV28_07365.
25. Tetradecanoyl-[acp] + Malonyl-[acyl-carrier protein] <=> 3-Oxohexadecanoyl-[acp]. Tetradecanoyl-[acp] + Malonyl-[acyl-carrier protein] <=> 3-Oxohexadecanoyl-[acp] + CO2 + Acyl-carrier protein (R04968, EC 2.3.1.179). Catalysed by 3-oxoacyl-[acyl-carrier-protein] synthase II: LV28_09855.
26. 3-Oxohexadecanoyl-[acp] <=> (3R)-3-Hydroxypalmitoyl-[acyl-carrier protein]. (3R)-3-Hydroxypalmitoyl-[acyl-carrier protein] + NADP+ <=> 3-Oxohexadecanoyl-[acp] + NADPH + H+ (R04543, EC 1.1.1.100). Catalysed by 3-oxoacyl-[acyl-carrier protein] reductase: LV28_00355, fabG, LV28_05315, LV28_08390, LV28_08965, LV28_09480, LV28_12065.
27. (3R)-3-Hydroxypalmitoyl-[acyl-carrier protein] <=> trans-Hexadec-2-enoyl-[acp]. (3R)-3-Hydroxypalmitoyl-[acyl-carrier protein] <=> trans-Hexadec-2-enoyl-[acp] + H2O (R04544, EC 4.2.1.59). Catalysed by 3-hydroxyacyl-[acyl-carrier-protein] dehydratase: fabZ.
28. trans-Hexadec-2-enoyl-[acp] <=> Hexadecanoyl-[acp]. Hexadecanoyl-[acp] + NAD+ <=> trans-Hexadec-2-enoyl-[acp] + NADH + H+ (R04969, EC 1.3.1.9). Catalysed by enoyl-[acyl-carrier protein] reductase / trans-2-enoyl-CoA reductase (NAD+): LV28_07365.

beta-Oxidation (module M00087, complete in this genome):
1. Palmitoyl-CoA <=> trans-Hexadec-2-enoyl-CoA. Palmitoyl-CoA + FAD <=> trans-Hexadec-2-enoyl-CoA + FADH2 (R01279, EC 1.3.8.7, 1.3.99.-). Catalysed by acyl-CoA dehydrogenase: LV28_23765; acyl-CoA dehydrogenase: LV28_03525.
2. trans-Hexadec-2-enoyl-CoA <=> (S)-3-Hydroxyhexadecanoyl-CoA. (S)-3-Hydroxyhexadecanoyl-CoA <=> trans-Hexadec-2-enoyl-CoA + H2O (R04738, EC 4.2.1.17). Catalysed by enoyl-CoA hydratase: LV28_11565.
3. (S)-3-Hydroxyhexadecanoyl-CoA <=> 3-Oxopalmitoyl-CoA. (S)-3-Hydroxyhexadecanoyl-CoA + NAD+ <=> 3-Oxopalmitoyl-CoA + NADH + H+ (R04737, EC 1.1.1.35). Catalysed by 3-hydroxyacyl-CoA dehydrogenase: LV28_03385, LV28_18350.
4. 3-Oxopalmitoyl-CoA <=> Tetradecanoyl-CoA + Acetyl-CoA. Tetradecanoyl-CoA + Acetyl-CoA <=> CoA + 3-Oxopalmitoyl-CoA (R03991, EC 2.3.1.16). Catalysed by acetyl-CoA acyltransferase: LV28_12020, LV28_18355.
5. Tetradecanoyl-CoA <=> trans-Tetradec-2-enoyl-CoA. Tetradecanoyl-CoA + FAD <=> trans-Tetradec-2-enoyl-CoA + FADH2 (R03990, EC 1.3.8.7, 1.3.99.-). Catalysed by acyl-CoA dehydrogenase: LV28_23765; acyl-CoA dehydrogenase: LV28_03525.
6. trans-Tetradec-2-enoyl-CoA <=> (S)-3-Hydroxytetradecanoyl-CoA. (S)-3-Hydroxytetradecanoyl-CoA <=> trans-Tetradec-2-enoyl-CoA + H2O (R04740, EC 4.2.1.17). Catalysed by enoyl-CoA hydratase: LV28_11565.
7. (S)-3-Hydroxytetradecanoyl-CoA <=> 3-Oxotetradecanoyl-CoA. (S)-3-Hydroxytetradecanoyl-CoA + NAD+ <=> 3-Oxotetradecanoyl-CoA + NADH (R04739, EC 1.1.1.35). Catalysed by 3-hydroxyacyl-CoA dehydrogenase: LV28_03385, LV28_18350.
8. 3-Oxotetradecanoyl-CoA <=> Lauroyl-CoA + Acetyl-CoA. Lauroyl-CoA + Acetyl-CoA <=> CoA + 3-Oxotetradecanoyl-CoA (R03858, EC 2.3.1.16). Catalysed by acetyl-CoA acyltransferase: LV28_12020, LV28_18355.
9. Lauroyl-CoA <=> 2-trans-Dodecenoyl-CoA. Lauroyl-CoA + FAD <=> 2-trans-Dodecenoyl-CoA + FADH2 (R03857, EC 1.3.8.7, 1.3.99.-). Catalysed by acyl-CoA dehydrogenase: LV28_23765; acyl-CoA dehydrogenase: LV28_03525.
10. 2-trans-Dodecenoyl-CoA <=> (S)-3-Hydroxydodecanoyl-CoA. (S)-3-Hydroxydodecanoyl-CoA <=> 2-trans-Dodecenoyl-CoA + H2O (R04170, EC 4.2.1.17). Catalysed by enoyl-CoA hydratase: LV28_11565.
11. (S)-3-Hydroxydodecanoyl-CoA <=> 3-Oxododecanoyl-CoA. (S)-3-Hydroxydodecanoyl-CoA + NAD+ <=> 3-Oxododecanoyl-CoA + NADH + H+ (R04741, EC 1.1.1.35). Catalysed by 3-hydroxyacyl-CoA dehydrogenase: LV28_03385, LV28_18350.
12. 3-Oxododecanoyl-CoA <=> Decanoyl-CoA + Acetyl-CoA. Decanoyl-CoA + Acetyl-CoA <=> CoA + 3-Oxododecanoyl-CoA (R04742, EC 2.3.1.16). Catalysed by acetyl-CoA acyltransferase: LV28_12020, LV28_18355.
13. Decanoyl-CoA <=> trans-Dec-2-enoyl-CoA. Decanoyl-CoA + FAD <=> trans-Dec-2-enoyl-CoA + FADH2 (R04754, EC 1.3.8.7, 1.3.99.-). Catalysed by acyl-CoA dehydrogenase: LV28_23765; acyl-CoA dehydrogenase: LV28_03525.
14. trans-Dec-2-enoyl-CoA <=> (S)-Hydroxydecanoyl-CoA. (S)-Hydroxydecanoyl-CoA <=> trans-Dec-2-enoyl-CoA + H2O (R04744, EC 4.2.1.17). Catalysed by enoyl-CoA hydratase: LV28_11565.
15. (S)-Hydroxydecanoyl-CoA <=> 3-Oxodecanoyl-CoA. (S)-Hydroxydecanoyl-CoA + NAD+ <=> 3-Oxodecanoyl-CoA + NADH + H+ (R04743, EC 1.1.1.35). Catalysed by 3-hydroxyacyl-CoA dehydrogenase: LV28_03385, LV28_18350.
16. 3-Oxodecanoyl-CoA <=> Octanoyl-CoA + Acetyl-CoA. Octanoyl-CoA + Acetyl-CoA <=> CoA + 3-Oxodecanoyl-CoA (R03778, EC 2.3.1.16). Catalysed by acetyl-CoA acyltransferase: LV28_12020, LV28_18355.
17. Octanoyl-CoA <=> trans-Oct-2-enoyl-CoA. Octanoyl-CoA + FAD <=> trans-Oct-2-enoyl-CoA + FADH2 (R03777, EC 1.3.8.7, 1.3.99.-). Catalysed by acyl-CoA dehydrogenase: LV28_23765; acyl-CoA dehydrogenase: LV28_03525.
18. trans-Oct-2-enoyl-CoA <=> (S)-3-Hydroxyoctanoyl-CoA. (S)-3-Hydroxyoctanoyl-CoA <=> trans-Oct-2-enoyl-CoA + H2O (R04746, EC 4.2.1.17). Catalysed by enoyl-CoA hydratase: LV28_11565.
19. (S)-3-Hydroxyoctanoyl-CoA <=> 3-Oxooctanoyl-CoA. (S)-3-Hydroxyoctanoyl-CoA + NAD+ <=> 3-Oxooctanoyl-CoA + NADH + H+ (R04745, EC 1.1.1.35). Catalysed by 3-hydroxyacyl-CoA dehydrogenase: LV28_03385, LV28_18350.
20. 3-Oxooctanoyl-CoA <=> Hexanoyl-CoA + Acetyl-CoA. Hexanoyl-CoA + Acetyl-CoA <=> CoA + 3-Oxooctanoyl-CoA (R04747, EC 2.3.1.16). Catalysed by acetyl-CoA acyltransferase: LV28_12020, LV28_18355.
21. Hexanoyl-CoA <=> trans-Hex-2-enoyl-CoA. Hexanoyl-CoA + FAD <=> trans-Hex-2-enoyl-CoA + FADH2 (R04751, EC 1.3.8.7, 1.3.99.-). Catalysed by acyl-CoA dehydrogenase: LV28_23765; acyl-CoA dehydrogenase: LV28_03525.
22. trans-Hex-2-enoyl-CoA <=> (S)-Hydroxyhexanoyl-CoA. (S)-Hydroxyhexanoyl-CoA <=> trans-Hex-2-enoyl-CoA + H2O (R04749, EC 4.2.1.17). Catalysed by enoyl-CoA hydratase: LV28_11565.
23. (S)-Hydroxyhexanoyl-CoA <=> 3-Oxohexanoyl-CoA. (S)-Hydroxyhexanoyl-CoA + NAD+ <=> 3-Oxohexanoyl-CoA + NADH + H+ (R04748, EC 1.1.1.35). Catalysed by 3-hydroxyacyl-CoA dehydrogenase: LV28_03385, LV28_18350.
24. 3-Oxohexanoyl-CoA <=> Butanoyl-CoA + Acetyl-CoA. Acetyl-CoA + Butanoyl-CoA <=> CoA + 3-Oxohexanoyl-CoA (R01177, EC 2.3.1.16, 2.3.1.9). Catalysed by acetyl-CoA C-acetyltransferase: LV28_03540, LV28_03855, LV28_03880, LV28_08320, LV28_14895, LV28_16380, LV28_17390; acetyl-CoA acyltransferase: LV28_12020, LV28_18355.
25. Butanoyl-CoA <=> Crotonoyl-CoA. Butanoyl-CoA + FAD <=> FADH2 + Crotonoyl-CoA (R01175, EC 1.3.8.7, 1.3.99.-). Catalysed by acyl-CoA dehydrogenase: LV28_23765; acyl-CoA dehydrogenase: LV28_03525.
26. Crotonoyl-CoA <=> (S)-3-Hydroxybutanoyl-CoA. (S)-3-Hydroxybutanoyl-CoA <=> Crotonoyl-CoA + H2O (R03026, EC 4.2.1.150, 4.2.1.17). Catalysed by enoyl-CoA hydratase: LV28_11565; short-chain-enoyl-CoA hydratase: LV28_22275.
27. (S)-3-Hydroxybutanoyl-CoA <=> Acetoacetyl-CoA. (S)-3-Hydroxybutanoyl-CoA + NAD+ <=> Acetoacetyl-CoA + NADH + H+ (R01975, EC 1.1.1.35). Catalysed by 3-hydroxyacyl-CoA dehydrogenase: LV28_03385, LV28_18350.
28. Acetoacetyl-CoA <=> Acetyl-CoA. 2 Acetyl-CoA <=> CoA + Acetoacetyl-CoA (R00238, EC 2.3.1.16, 2.3.1.9). Catalysed by acetyl-CoA C-acetyltransferase: LV28_03540, LV28_03855, LV28_03880, LV28_08320, LV28_14895, LV28_16380, LV28_17390; acetyl-CoA acyltransferase: LV28_12020, LV28_18355.

Citrate cycle (TCA cycle, Krebs cycle) (module M00009, complete in this genome):
1. Acetyl-CoA + Oxaloacetate <=> Citrate. Citrate + CoA <=> Acetyl-CoA + H2O + Oxaloacetate (R00351, EC 2.3.3.1, 2.3.3.5). Catalysed by citrate synthase: LV28_01780, LV28_21540, gltA (LV28_23910); 2-methylcitrate synthase: LV28_05265.
2. Citrate <=> Isocitrate. Citrate <=> cis-Aconitate + H2O (R01325, EC 4.2.1.3). Catalysed by aconitate hydratase 2 / 2-methylisocitrate dehydratase: LV28_04935; aconitate hydratase A / 2-methylisocitrate dehydratase: acnA (LV28_23865). Then: Isocitrate <=> cis-Aconitate + H2O (R01900, EC 4.2.1.3). Catalysed by aconitate hydratase 2 / 2-methylisocitrate dehydratase: LV28_04935; aconitate hydratase A / 2-methylisocitrate dehydratase: acnA. Alternatively: Citrate <=> Isocitrate (R01324, EC 4.2.1.3). Catalysed by aconitate hydratase 2 / 2-methylisocitrate dehydratase: LV28_04935; aconitate hydratase A / 2-methylisocitrate dehydratase: acnA.
3. Isocitrate <=> 2-Oxoglutarate. Isocitrate + NADP+ <=> Oxalosuccinate + NADPH + H+ (R01899, EC 1.1.1.42). Catalysed by isocitrate dehydrogenase: LV28_06315, LV28_08980. Then: Oxalosuccinate <=> 2-Oxoglutarate + CO2 (R00268, EC 1.1.1.42). Catalysed by isocitrate dehydrogenase: LV28_06315, LV28_08980. Alternatively: Isocitrate + NADP+ <=> 2-Oxoglutarate + CO2 + NADPH + H+ (R00267, EC 1.1.1.42). Catalysed by isocitrate dehydrogenase: LV28_06315, LV28_08980.
4. 2-Oxoglutarate + Enzyme N6-(lipoyl)lysine => [Dihydrolipoyllysine-residue succinyltransferase] S-succinyldihydrolipoyllysine. 2-Oxoglutarate + Thiamin diphosphate <=> 3-Carboxy-1-hydroxypropyl-ThPP + CO2 (R00621, EC 1.2.4.2). Catalysed by 2-oxoglutarate dehydrogenase E1 component: sucA (LV28_04085). Then: 3-Carboxy-1-hydroxypropyl-ThPP + Enzyme N6-(lipoyl)lysine <=> [Dihydrolipoyllysine-residue succinyltransferase] S-succinyldihydrolipoyllysine + Thiamin diphosphate (R03316, EC 1.2.4.2). Catalysed by 2-oxoglutarate dehydrogenase E1 component: sucA. Alternatively: 2-Oxoglutarate + Enzyme N6-(lipoyl)lysine <=> [Dihydrolipoyllysine-residue succinyltransferase] S-succinyldihydrolipoyllysine + CO2 (R01700, EC 1.2.4.2). Catalysed by 2-oxoglutarate dehydrogenase E1 component: sucA.
5. [Dihydrolipoyllysine-residue succinyltransferase] S-succinyldihydrolipoyllysine => Succinyl-CoA + Enzyme N6-(dihydrolipoyl)lysine. Succinyl-CoA + Enzyme N6-(dihydrolipoyl)lysine <=> CoA + [Dihydrolipoyllysine-residue succinyltransferase] S-succinyldihydrolipoyllysine (R02570, EC 2.3.1.61). Catalysed by 2-oxoglutarate dehydrogenase E2 component (dihydrolipoamide succinyltransferase): LV28_04080.
6. Enzyme N6-(dihydrolipoyl)lysine <=> Enzyme N6-(lipoyl)lysine. Enzyme N6-(dihydrolipoyl)lysine + NAD+ <=> Enzyme N6-(lipoyl)lysine + NADH + H+ (R07618, EC 1.8.1.4). Catalysed by dihydrolipoyl dehydrogenase: LV28_04075, LV28_24425.
7. Succinyl-CoA <=> Succinate. ATP + Succinate + CoA <=> ADP + Orthophosphate + Succinyl-CoA (R00405, EC 6.2.1.5). Catalysed by succinyl-CoA synthetase alpha subunit: LV28_10605; succinyl-CoA synthetase beta subunit: sucC (LV28_10610). Alternatively: Succinyl-CoA + Acetate <=> Acetyl-CoA + Succinate (R10343, EC 2.8.3.18). Catalysed by succinyl-CoA:acetate CoA-transferase: LV28_05380.
8. Succinate <=> Fumarate. Quinone + Succinate <=> Hydroquinone + Fumarate (R02164, EC 1.3.5.1). Catalysed by succinate dehydrogenase flavoprotein subunit: LV28_23895; succinate dehydrogenase iron-sulfur subunit: sdhB (LV28_23900); succinate dehydrogenase cytochrome b subunit: LV28_23885; succinate dehydrogenase membrane anchor subunit: LV28_23890.
9. Fumarate <=> (S)-Malate. (S)-Malate <=> Fumarate + H2O (R01082, EC 4.2.1.2). Catalysed by fumarate hydratase, class I: LV28_18840; fumarate hydratase, class II: LV28_14255.
10. (S)-Malate <=> Oxaloacetate. (S)-Malate + NAD+ <=> Oxaloacetate + NADH + H+ (R00342, EC 1.1.1.37). Catalysed by malate dehydrogenase: LV28_23875.

Tetrahydrofolate biosynthesis, GTP => THF (module M00126, complete in this genome):
1. GTP <=> Formamidopyrimidine nucleoside triphosphate. GTP + H2O <=> Formamidopyrimidine nucleoside triphosphate (R00428, EC 3.5.4.16). Catalysed by GTP cyclohydrolase IA: LV28_05180, LV28_05430; GTP cyclohydrolase IB: LV28_05595.
2. Formamidopyrimidine nucleoside triphosphate <=> 2,5-Diaminopyrimidine nucleoside triphosphate. Formamidopyrimidine nucleoside triphosphate + H2O <=> 2,5-Diaminopyrimidine nucleoside triphosphate + Formate (R05046, EC 3.5.4.16). Catalysed by GTP cyclohydrolase IA: LV28_05180, LV28_05430; GTP cyclohydrolase IB: LV28_05595.
3. 2,5-Diaminopyrimidine nucleoside triphosphate <=> 2,5-Diamino-6-(5'-triphosphoryl-3',4'-trihydroxy-2'-oxopentyl)-amino-4-oxopyrimidine (R05048, EC 3.5.4.16). Catalysed by GTP cyclohydrolase IA: LV28_05180, LV28_05430; GTP cyclohydrolase IB: LV28_05595.
4. 2,5-Diamino-6-(5'-triphosphoryl-3',4'-trihydroxy-2'-oxopentyl)-amino-4-oxopyrimidine <=> 7,8-Dihydroneopterin 3'-triphosphate. 7,8-Dihydroneopterin 3'-triphosphate + H2O <=> 2,5-Diamino-6-(5'-triphosphoryl-3',4'-trihydroxy-2'-oxopentyl)-amino-4-oxopyrimidine (R04639, EC 3.5.4.16). Catalysed by GTP cyclohydrolase IA: LV28_05180, LV28_05430; GTP cyclohydrolase IB: LV28_05595.
5. 7,8-Dihydroneopterin 3'-triphosphate <=> Dihydroneopterin phosphate. 7,8-Dihydroneopterin 3'-triphosphate + H2O <=> Dihydroneopterin phosphate + Diphosphate (R04638, EC 3.6.1.67). Catalysed by dihydroneopterin triphosphate diphosphatase: LV28_18330.
6. Dihydroneopterin phosphate <=> 7,8-Dihydroneopterin. Reaction R04621. No gene is listed for this step.
7. 7,8-Dihydroneopterin <=> 6-(Hydroxymethyl)-7,8-dihydropterin. 7,8-Dihydroneopterin <=> Glycolaldehyde + 6-(Hydroxymethyl)-7,8-dihydropterin (R03504, EC 4.1.2.25). Catalysed by 7,8-dihydroneopterin aldolase/epimerase/oxygenase: LV28_15895.
8. 6-(Hydroxymethyl)-7,8-dihydropterin <=> 6-Hydroxymethyl-7,8-dihydropterin diphosphate. ATP + 6-(Hydroxymethyl)-7,8-dihydropterin <=> AMP + 6-Hydroxymethyl-7,8-dihydropterin diphosphate (R03503, EC 2.7.6.3). Catalysed by 2-amino-4-hydroxy-6-hydroxymethyldihydropteridine diphosphokinase: LV28_09220.
9. From the product of step 7: 6-(Hydroxymethyl)-7,8-dihydropterin <=> Dihydropteroate. 6-(Hydroxymethyl)-7,8-dihydropterin + 4-Aminobenzoate <=> Dihydropteroate + H2O (R03066, EC 2.5.1.15). Catalysed by dihydropteroate synthase: LV28_06130.
10. From the product of step 8: 6-Hydroxymethyl-7,8-dihydropterin diphosphate <=> Dihydropteroate. 6-Hydroxymethyl-7,8-dihydropterin diphosphate + 4-Aminobenzoate <=> Diphosphate + Dihydropteroate (R03067, EC 2.5.1.15). Catalysed by dihydropteroate synthase: LV28_06130.
11. Dihydropteroate <=> Dihydrofolate. ATP + Dihydropteroate + L-Glutamate <=> ADP + Orthophosphate + Dihydrofolate (R02237, EC 6.3.2.12, 6.3.2.17). Catalysed by dihydrofolate synthase / folylpolyglutamate synthase: LV28_23975.
12. Dihydrofolate <=> Tetrahydrofolate. Tetrahydrofolate + NAD+ <=> Dihydrofolate + NADH + H+ (R00936, EC 1.5.1.3). Catalysed by dihydrofolate reductase: LV28_23065. Alternatively: Tetrahydrofolate + NADP+ <=> Dihydrofolate + NADPH + H+ (R00939, EC 1.5.1.3). Catalysed by dihydrofolate reductase: LV28_23065.

De novo purine biosynthesis, PRPP + glutamine => IMP (module M00048, complete in this genome):
1. 5-Phospho-alpha-D-ribose 1-diphosphate + L-Glutamine <=> 5-Phosphoribosylamine. 5-Phosphoribosylamine + Diphosphate + L-Glutamate <=> L-Glutamine + 5-Phospho-alpha-D-ribose 1-diphosphate + H2O (R01072, EC 2.4.2.14). Catalysed by amidophosphoribosyltransferase: LV28_23995.
2. 5-Phosphoribosylamine <=> 5'-Phosphoribosylglycinamide. ATP + 5-Phosphoribosylamine + Glycine <=> ADP + Orthophosphate + 5'-Phosphoribosylglycinamide (R04144, EC 6.3.4.13). Catalysed by phosphoribosylamine---glycine ligase: LV28_08415.
3. 5'-Phosphoribosylglycinamide <=> 5'-Phosphoribosyl-N-formylglycinamide. 10-Formyltetrahydrofolate + 5'-Phosphoribosylglycinamide <=> Tetrahydrofolate + 5'-Phosphoribosyl-N-formylglycinamide (R04325, EC 2.1.2.2). Catalysed by phosphoribosylglycinamide formyltransferase 1: LV28_08885. Alternatively: Formate + ATP + 5'-Phosphoribosylglycinamide <=> ADP + Orthophosphate + 5'-Phosphoribosyl-N-formylglycinamide (R06974, EC 6.3.1.21). Catalysed by phosphoribosylglycinamide formyltransferase 2: LV28_00155.
4. 5'-Phosphoribosyl-N-formylglycinamide <=> 2-(Formamido)-N1-(5'-phosphoribosyl)acetamidine. ATP + 5'-Phosphoribosyl-N-formylglycinamide + L-Glutamine + H2O <=> ADP + Orthophosphate + 2-(Formamido)-N1-(5'-phosphoribosyl)acetamidine + L-Glutamate (R04463, EC 6.3.5.3). Catalysed by phosphoribosylformylglycinamidine synthase: LV28_03445.
5. 2-(Formamido)-N1-(5'-phosphoribosyl)acetamidine <=> Aminoimidazole ribotide. ATP + 2-(Formamido)-N1-(5'-phosphoribosyl)acetamidine <=> ADP + Orthophosphate + Aminoimidazole ribotide (R04208, EC 6.3.3.1). Catalysed by phosphoribosylformylglycinamidine cyclo-ligase: LV28_09200.
6. Aminoimidazole ribotide <=> 5-Carboxyamino-1-(5-phospho-D-ribosyl)imidazole. ATP + Aminoimidazole ribotide + HCO3- <=> ADP + Orthophosphate + 5-Carboxyamino-1-(5-phospho-D-ribosyl)imidazole (R07404, EC 6.3.4.18). Catalysed by 5-(carboxyamino)imidazole ribonucleotide synthase: LV28_07650.
7. 5-Carboxyamino-1-(5-phospho-D-ribosyl)imidazole <=> 1-(5-Phospho-D-ribosyl)-5-amino-4-imidazolecarboxylate (R07405, EC 5.4.99.18). Catalysed by 5-(carboxyamino)imidazole ribonucleotide mutase: LV28_07655.
8. 1-(5-Phospho-D-ribosyl)-5-amino-4-imidazolecarboxylate <=> 1-(5'-Phosphoribosyl)-5-amino-4-(N-succinocarboxamide)-imidazole. ATP + 1-(5-Phospho-D-ribosyl)-5-amino-4-imidazolecarboxylate + L-Aspartate <=> ADP + Orthophosphate + 1-(5'-Phosphoribosyl)-5-amino-4-(N-succinocarboxamide)-imidazole (R04591, EC 6.3.2.6). Catalysed by phosphoribosylaminoimidazole-succinocarboxamide synthase: LV28_07660.
9. 1-(5'-Phosphoribosyl)-5-amino-4-(N-succinocarboxamide)-imidazole <=> 1-(5'-Phosphoribosyl)-5-amino-4-imidazolecarboxamide. 1-(5'-Phosphoribosyl)-5-amino-4-(N-succinocarboxamide)-imidazole <=> Fumarate + 1-(5'-Phosphoribosyl)-5-amino-4-imidazolecarboxamide (R04559, EC 4.3.2.2). Catalysed by adenylosuccinate lyase: LV28_18715.
10. 1-(5'-Phosphoribosyl)-5-amino-4-imidazolecarboxamide <=> 1-(5'-Phosphoribosyl)-5-formamido-4-imidazolecarboxamide. 10-Formyltetrahydrofolate + 1-(5'-Phosphoribosyl)-5-amino-4-imidazolecarboxamide <=> Tetrahydrofolate + 1-(5'-Phosphoribosyl)-5-formamido-4-imidazolecarboxamide (R04560, EC 2.1.2.3). Catalysed by phosphoribosylaminoimidazolecarboxamide formyltransferase / IMP cyclohydrolase: purH (LV28_10985).
11. 1-(5'-Phosphoribosyl)-5-formamido-4-imidazolecarboxamide <=> IMP. IMP + H2O <=> 1-(5'-Phosphoribosyl)-5-formamido-4-imidazolecarboxamide (R01127, EC 3.5.4.10). Catalysed by phosphoribosylaminoimidazolecarboxamide formyltransferase / IMP cyclohydrolase: purH.

Valine/isoleucine biosynthesis, pyruvate => valine / 2-oxobutanoate => isoleucine (module M00019, complete in this genome):
1. Pyruvate <=> (S)-2-Acetolactate. (S)-2-Acetolactate + CO2 <=> 2 Pyruvate (R00226, EC 2.2.1.6). Catalysed by acetolactate synthase I/II/III large subunit: LV28_03275, LV28_04625, LV28_20510, LV28_21655; acetolactate synthase I/III small subunit: LV28_04620.
2. (S)-2-Acetolactate <=> 3-Hydroxy-3-methyl-2-oxobutanoic acid (R05071, EC 1.1.1.86). Catalysed by ketol-acid reductoisomerase: LV28_04615.
3. 3-Hydroxy-3-methyl-2-oxobutanoic acid => (R)-2,3-Dihydroxy-3-methylbutanoate. (R)-2,3-Dihydroxy-3-methylbutanoate + NADP+ <=> 3-Hydroxy-3-methyl-2-oxobutanoic acid + NADPH + H+ (R04440, EC 1.1.1.86). Catalysed by ketol-acid reductoisomerase: LV28_04615.
- Alternative to steps 2-3: (S)-2-Acetolactate => (R)-2,3-Dihydroxy-3-methylbutanoate. (R)-2,3-Dihydroxy-3-methylbutanoate + NADP+ <=> (S)-2-Acetolactate + NADPH + H+ (R04439, EC 1.1.1.86). Catalysed by ketol-acid reductoisomerase: LV28_04615.
4. (R)-2,3-Dihydroxy-3-methylbutanoate <=> 3-Methyl-2-oxobutanoic acid. (R)-2,3-Dihydroxy-3-methylbutanoate <=> 3-Methyl-2-oxobutanoic acid + H2O (R04441, EC 4.2.1.9). Catalysed by dihydroxy-acid dehydratase: LV28_05320, LV28_20770, LV28_20775.
5. 3-Methyl-2-oxobutanoic acid <=> L-Valine. L-Valine + 2-Oxoglutarate <=> 3-Methyl-2-oxobutanoic acid + L-Glutamate (R01214, EC 2.6.1.42). Catalysed by branched-chain amino acid aminotransferase: LV28_17465.
6. New starting compound: 2-Oxobutanoate <=> (S)-2-Aceto-2-hydroxybutanoate. Pyruvate + 2-Oxobutanoate <=> (S)-2-Aceto-2-hydroxybutanoate + CO2 (R08648, EC 2.2.1.6). Catalysed by acetolactate synthase I/II/III large subunit: LV28_03275, LV28_04625, LV28_20510, LV28_21655; acetolactate synthase I/III small subunit: LV28_04620.
7. (S)-2-Aceto-2-hydroxybutanoate <=> (R)-3-Hydroxy-3-methyl-2-oxopentanoate (R05069, EC 1.1.1.86). Catalysed by ketol-acid reductoisomerase: LV28_04615.
8. (R)-3-Hydroxy-3-methyl-2-oxopentanoate => (R)-2,3-Dihydroxy-3-methylpentanoate. (R)-2,3-Dihydroxy-3-methylpentanoate + NADP+ <=> (R)-3-Hydroxy-3-methyl-2-oxopentanoate + NADPH + H+ (R05068, EC 1.1.1.86). Catalysed by ketol-acid reductoisomerase: LV28_04615.
9. (R)-2,3-Dihydroxy-3-methylpentanoate <=> (S)-3-Methyl-2-oxopentanoic acid. (R)-2,3-Dihydroxy-3-methylpentanoate <=> (S)-3-Methyl-2-oxopentanoic acid + H2O (R05070, EC 4.2.1.9). Catalysed by dihydroxy-acid dehydratase: LV28_05320, LV28_20770, LV28_20775.
10. (S)-3-Methyl-2-oxopentanoic acid <=> L-Isoleucine. L-Isoleucine + 2-Oxoglutarate <=> (S)-3-Methyl-2-oxopentanoic acid + L-Glutamate (R02199, EC 2.6.1.42). Catalysed by branched-chain amino acid aminotransferase: LV28_17465.

Histidine biosynthesis, PRPP => histidine (module M00026, complete in this genome):
1. 5-Phospho-alpha-D-ribose 1-diphosphate <=> 1-(5-Phospho-D-ribosyl)-ATP. 1-(5-Phospho-D-ribosyl)-ATP + Diphosphate <=> ATP + 5-Phospho-alpha-D-ribose 1-diphosphate (R01071, EC 2.4.2.17). Catalysed by ATP phosphoribosyltransferase: hisG (LV28_12555); ATP phosphoribosyltransferase regulatory subunit: hisZ (LV28_24370).
